methyl ketone biosynthesis (engineered) in an organism or community that the file does not name
Subsystem of filtered-Reactions.tbl (DriesClose/Validation-PaRMMoSaHN), a genome-scale metabolic model of an organism or community that the file does not name. It holds 24 reactions and 2 genes.

- NAD + (S)-3-Hydroxybutyryl-CoA <-> H+ + NADH + Acetoacetyl-CoA in the cytosol. (S)-3-Hydroxybutanoyl-CoA:NAD+ oxidoreductase (EC 1.1.1.35), encoded by OCPOBL_18975.
- NAD + (S)-3-Hydroxyhexadecanoyl-CoA <-> H+ + NADH + 3-Oxopalmitoyl-CoA in the cytosol. (S)-3-Hydroxyhexadecanoyl-CoA:NAD+ oxidoreductase (EC 1.1.1.35), encoded by OCPOBL_18975.
- NAD + (S)-3-Hydroxydodecanoyl-CoA <-> H+ + NADH + 3-Oxododecanoyl-CoA in the cytosol. (S)-3-Hydroxydodecanoyl-CoA:NAD+ oxidoreductase (EC 1.1.1.35), encoded by OCPOBL_18975.
- NAD + (S)-Hydroxydecanoyl-CoA <-> H+ + NADH + 3-Oxodecanoyl-CoA in the cytosol. (S)-Hydroxydecanoyl-CoA:NAD+ oxidoreductase (EC 1.1.1.35), encoded by OCPOBL_18975.
- NAD + (S)-Hydroxyoctanoyl-CoA <-> H+ + NADH + 3-Oxooctanoyl-CoA in the cytosol. (S)-Hydroxyoctanoyl-CoA:NAD+ oxidoreductase (EC 1.1.1.35), encoded by OCPOBL_18975.
- NAD + (S)-Hydroxyhexanoyl-CoA <-> H+ + NADH + 3-Oxohexanoyl-CoA in the cytosol. (S)-Hydroxyhexanoyl-CoA:NAD+ oxidoreductase (EC 1.1.1.35), encoded by OCPOBL_18975.
- NAD + 3alpha,7alpha,24-Trihydroxy-5beta-cholestanoyl-CoA <-> H+ + NADH + 3alpha,7alpha-Dihydroxy-5beta-24-oxocholestanoyl-CoA in the cytosol. 3alpha,7alpha,24-trihydroxy-5beta-cholestanoyl-CoA:NAD+ oxidoreductase (EC 1.1.1.35), encoded by OCPOBL_18975.
- NAD + 3alpha,7alpha,12alpha,24-Tetrahydroxy-5beta-cholestanoyl-CoA <-> H+ + NADH + 3alpha,7alpha,12alpha-Trihydroxy-5beta-24-oxocholestanoyl-CoA in the cytosol. 3alpha,7alpha,12alpha,24-tetrahydroxy-5beta-cholestanoyl-CoA:NAD+ oxidoreductase (EC 1.1.1.35), encoded by OCPOBL_18975.
- NAD + (24R,25R)-3alpha,7alpha,12alpha,24-Tetrahydroxy-5beta-cholestan-26- oyl-CoA <-> H+ + NADH + 3alpha,7alpha,12alpha-Trihydroxy-5beta-24-oxocholestanoyl-CoA in the cytosol. 3alpha,7alpha,12alpha,24-tetrahydroxy-5beta-cholestanoyl-CoA:NAD+ oxidoreductase (EC 1.1.1.35), encoded by OCPOBL_18975.
- NAD + (Hydroxymethylphenyl)succinyl-CoA <-> H+ + NADH + Benzoylsuccinyl-CoA in the cytosol. (3S)-3-Hydroxyacyl-CoA:NAD+ oxidoreductase (EC 1.1.1.35), encoded by OCPOBL_18975.
- H+ + NADH + 3-Oxoadipyl-CoA -> NAD + (3S)-3-Hydroxyadipyl-CoA in the cytosol. (S)-3-hydroxyacyl-CoA:NAD+ oxidoreductase (EC 1.1.1.35), encoded by OCPOBL_18975.
- NAD + (S)-3-Hydroxyacyl-CoA <-> H+ + NADH + 3-Oxoacyl-CoA in the cytosol. (3S)-3-Hydroxyacyl-CoA:NAD+ oxidoreductase (EC 1.1.1.35), encoded by OCPOBL_18975.
- H+ + NADH + 3-Oxotetradecanoyl-CoA -> NAD + (S)-3-Hydroxytetradecanoyl-CoA in the cytosol. (S)-3-Hydroxytetradecanoyl-CoA:NAD+ oxidoreductase (EC 1.1.1.35), encoded by OCPOBL_18975.
- NAD + 3-Hydroxy-OPC8-CoA <-> H+ + NADH + 3-Oxo-OPC8-CoA in the cytosol. rxn07680 (EC 1.1.1.35), encoded by OCPOBL_18975.
- NAD + 3-Hydroxy-OPC6-CoA <-> H+ + NADH + 3-Oxo-OPC6-CoA in the cytosol. rxn07684 (EC 1.1.1.35), encoded by OCPOBL_18975.
- NAD + 3-Hydroxy-OPC4-CoA <-> H+ + NADH + 3-Oxo-OPC4-CoA in the cytosol. rxn07688 (EC 1.1.1.35), encoded by OCPOBL_18975.
- NAD + 3-Hydroxy-5-methylhex-4-enoyl-CoA <-> H+ + NADH + 5-Methyl-3-oxo-4-hexenoyl-CoA in the cytosol. 3-hydroxy-5-methylhex-4-enoyl-CoA:NAD+ oxidoreductase (EC 1.1.1.35), encoded by OCPOBL_18975.
- NAD + (S)-3-Hydroxyoctadecanoyl-CoA -> H+ + NADH + 3-Oxostearoyl-CoA in the cytosol. 3-hydroxyacyl-CoA dehydrogenase (3-oxooctadecanoyl-CoA) (EC 1.1.1.35), encoded by OCPOBL_18975.
- H+ + O2 + strcoa -> H2O2 + (2E)-Octadecenoyl-CoA in the cytosol. acyl-CoA oxidase (octadecanoyl-CoA), peroxisomal (EC 1.3.3.6), encoded by OCPOBL_03355.
- O2 + Palmitoyl-CoA -> H2O2 + (2E)-Hexadecenoyl-CoA in the cytosol. acyl-CoA oxidase (hexadecanoyl-CoA), peroxisomal (EC 1.3.3.6), encoded by OCPOBL_03355.
- O2 + Myristoyl-CoA -> H2O2 + (2E)-Tetradecenoyl-CoA in the cytosol. acyl-CoA oxidase (EC 1.3.3.6), encoded by OCPOBL_03355.
- O2 + Lauroyl-CoA -> H2O2 + (2E)-Dodecenoyl-CoA in the cytosol. acyl-CoA oxidase (dodecanoyl-CoA), peroxisomal (EC 1.3.3.6), encoded by OCPOBL_03355.
- O2 + Decanoyl-CoA -> H2O2 + (2E)-Decenoyl-CoA in the cytosol. acyl-CoA oxidase (decanoyl-CoA), peroxisomal (EC 1.3.3.6), encoded by OCPOBL_03355.
- NAD + (2R)-3-hydroxy-2-methylpropanoate <-> H+ + NADH + (2S)-2-methyl-3-oxopropanoate in the cytosol. 3-Hydroxy-2-methylpropanoate:NAD+ oxidoreductase (EC 1.1.1.35), encoded by OCPOBL_18975.

Genes: OCPOBL_18975, OCPOBL_03355